One subsystem of Citrobacter_youngae_Metacyc (JunGeng/Microbiota-D3), a genome-scale metabolic model of Citrobacter youngae: 3 reactions and 3 genes.

- di-trans,octa-cis-undecaprenyl phosphate + UDP-N-acetyl-alpha-D-glucosamine -> N-acetyl-alpha-D-glucosaminyldiphospho-ditrans,octacis-undecaprenol + UMP in the system. undecaprenyl-phosphate N-acetylglucosaminyl 1-phosphate transferase;UDP-N-acetylglucosaminemdashundecaprenyl-phosphate N-acetylglucosaminephosphotransferase (EC 2.7.8.33), encoded by WP_126320220.1.
- CTP + sn-glycerol 3-phosphate + H+ -> CDP-glycerol + diphosphate in the system. glycerol-3-phosphate cytidylyltransferase (EC 2.7.7.39), encoded by QRZ63_RS04175.
- UDP-N-acetyl-alpha-D-glucosamine <-> UDP-N-acetyl-alpha-D-mannosamine in the system. UDP-N-acetylglucosamine 2-epimerase;UDP-N-acetyl glucosamine 2-epimerase (EC 5.1.3.14), encoded by wecB.

Subsystem: poly(ribitol phosphate) wall teichoic acid biosynthesis II (S. aureus)